Pathway: Microbial metabolism in diverse environments - Helicobacter pylori Lithuania75
KEGG pathway hph01120
Organism: Helicobacter pylori Lithuania75 (Prokaryotes > Bacteria > Campylobacterota > Helicobacter)
Projected from a reference pathway through KEGG orthologs, so not all of it need apply to this organism.
Class: Pathway map

[Pentose phosphate pathway, non-oxidative phase, fructose-6P => ribose-5P (module M00007, complete in this genome)]
(1) D-Fructose 6-phosphate + D-Glyceraldehyde 3-phosphate <=> D-Erythrose 4-phosphate + D-Xylulose 5-phosphate (R01067, EC 2.2.1.1). Catalysed by transketolase: HPLT_01845.
(2) D-Erythrose 4-phosphate + D-Fructose 6-phosphate <=> Sedoheptulose 7-phosphate + D-Glyceraldehyde 3-phosphate. Sedoheptulose 7-phosphate + D-Glyceraldehyde 3-phosphate <=> D-Erythrose 4-phosphate + D-Fructose 6-phosphate (R08575, EC 2.2.1.2). Catalysed by transaldolase: HPLT_07440.
(3) Sedoheptulose 7-phosphate + D-Glyceraldehyde 3-phosphate <=> D-Ribose 5-phosphate + D-Xylulose 5-phosphate (R01641, EC 2.2.1.1). Catalysed by transketolase: HPLT_01845.
(4) D-Xylulose 5-phosphate <=> D-Ribulose 5-phosphate. D-Ribulose 5-phosphate <=> D-Xylulose 5-phosphate (R01529, EC 5.1.3.1). Catalysed by ribulose-phosphate 3-epimerase: HPLT_07910.
(5) D-Ribulose 5-phosphate <=> D-Ribose 5-phosphate. D-Ribose 5-phosphate <=> D-Ribulose 5-phosphate (R01056, EC 5.3.1.6). Catalysed by ribose 5-phosphate isomerase B: HPLT_02850.

[Entner-Doudoroff pathway, glucose-6P => glyceraldehyde-3P + pyruvate (module M00008, complete in this genome)]
(1) beta-D-Glucose 6-phosphate <=> D-Glucono-1,5-lactone 6-phosphate. beta-D-Glucose 6-phosphate + NADP+ <=> D-Glucono-1,5-lactone 6-phosphate + NADPH + H+ (R02736, EC 1.1.1.363, 1.1.1.49). Catalysed by glucose-6-phosphate 1-dehydrogenase: HPLT_05450.
(2) D-Glucono-1,5-lactone 6-phosphate <=> 6-Phospho-D-gluconate. D-Glucono-1,5-lactone 6-phosphate + H2O <=> 6-Phospho-D-gluconate (R02035, EC 3.1.1.31). Catalysed by 6-phosphogluconolactonase: HPLT_05455.
(3) 6-Phospho-D-gluconate <=> 2-Dehydro-3-deoxy-6-phospho-D-gluconate. 6-Phospho-D-gluconate <=> 2-Dehydro-3-deoxy-6-phospho-D-gluconate + H2O (R02036, EC 4.2.1.12). Catalysed by phosphogluconate dehydratase: HPLT_05445.
(4) 2-Dehydro-3-deoxy-6-phospho-D-gluconate <=> D-Glyceraldehyde 3-phosphate + Pyruvate (R05605, EC 4.1.2.14). Catalysed by 2-dehydro-3-deoxyphosphogluconate aldolase / (4S)-4-hydroxy-2-oxoglutarate aldolase: HPLT_05440.

[Reductive pentose phosphate cycle (Calvin cycle) (module M00165, partly present)]
(1) CO2 + D-Ribulose 1,5-bisphosphate <=> 3-Phospho-D-glycerate. Reaction R00024. No gene is listed for this step.
(2) 3-Phospho-D-glycerate <=> 3-Phospho-D-glyceroyl phosphate. ATP + 3-Phospho-D-glycerate <=> ADP + 3-Phospho-D-glyceroyl phosphate (R01512, EC 2.7.2.3). Catalysed by phosphoglycerate kinase: pgk (HPLT_06750).
(3) 3-Phospho-D-glyceroyl phosphate <=> D-Glyceraldehyde 3-phosphate. D-Glyceraldehyde 3-phosphate + Orthophosphate + NAD+ <=> 3-Phospho-D-glyceroyl phosphate + NADH + H+ (R01061, EC 1.2.1.12). Catalysed by glyceraldehyde 3-phosphate dehydrogenase (phosphorylating): HPLT_04680, HPLT_06755.
(4) D-Glyceraldehyde 3-phosphate <=> Glycerone phosphate (R01015, EC 5.3.1.1). Catalysed by triosephosphate isomerase (TIM): tpiA (HPLT_01015).
(5) D-Glyceraldehyde 3-phosphate + Glycerone phosphate <=> D-Fructose 1,6-bisphosphate. D-Fructose 1,6-bisphosphate <=> Glycerone phosphate + D-Glyceraldehyde 3-phosphate (R01068, EC 4.1.2.13). Catalysed by fructose-bisphosphate aldolase, class II: HPLT_00925.
(6) D-Fructose 1,6-bisphosphate <=> D-Fructose 6-phosphate. D-Fructose 1,6-bisphosphate + H2O <=> D-Fructose 6-phosphate + Orthophosphate (R00762, EC 3.1.3.11). Catalysed by fructose-1,6-bisphosphatase I: HPLT_07905.
(7) D-Fructose 6-phosphate + D-Glyceraldehyde 3-phosphate <=> D-Erythrose 4-phosphate + D-Xylulose 5-phosphate. Reaction R01067 (HPLT_01845), as in step 1 of module M00007.
(8) D-Erythrose 4-phosphate + Glycerone phosphate <=> Sedoheptulose 1,7-bisphosphate. Sedoheptulose 1,7-bisphosphate <=> Glycerone phosphate + D-Erythrose 4-phosphate (R01829, EC 4.1.2.13). Catalysed by fructose-bisphosphate aldolase, class II: HPLT_00925.
(9) From the product of step 7: D-Erythrose 4-phosphate + D-Fructose 6-phosphate <=> Sedoheptulose 7-phosphate + D-Glyceraldehyde 3-phosphate. Reaction R08575 (HPLT_07440), as in step 2 of module M00007.
(10) From the product of step 8: Sedoheptulose 1,7-bisphosphate <=> Sedoheptulose 7-phosphate. Reaction R01845. No gene is listed for this step.
(11) Sedoheptulose 7-phosphate + D-Glyceraldehyde 3-phosphate <=> D-Ribose 5-phosphate + D-Xylulose 5-phosphate. Reaction R01641 (HPLT_01845), as in step 3 of module M00007.
(12) D-Ribose 5-phosphate <=> D-Ribulose 5-phosphate. Reaction R01056 (HPLT_02850), as in step 5 of module M00007.
(13) From the product of step 11: D-Xylulose 5-phosphate <=> D-Ribulose 5-phosphate. Reaction R01529 (HPLT_07910), as in step 4 of module M00007.
(14) D-Ribulose 5-phosphate <=> D-Ribulose 1,5-bisphosphate. Reaction R01523. No gene is listed for this step.

[Pentose phosphate pathway (Pentose phosphate cycle) (module M00004, partly present)]
(1) beta-D-Glucose 6-phosphate <=> D-Glucono-1,5-lactone 6-phosphate. Reaction R02736 (HPLT_05450), as in step 1 of module M00008. Alternatively: beta-D-Glucose 6-phosphate + NAD+ <=> D-Glucono-1,5-lactone 6-phosphate + NADH + H+ (R10907, EC 1.1.1.363). Catalysed by glucose-6-phosphate 1-dehydrogenase: HPLT_05450.
(2) D-Glucono-1,5-lactone 6-phosphate <=> 6-Phospho-D-gluconate. Reaction R02035 (HPLT_05455), as in step 2 of module M00008.
(3) 6-Phospho-D-gluconate <=> D-Ribulose 5-phosphate. Reaction R01528 or R10221. No gene is listed for this step.
(4) D-Ribulose 5-phosphate <=> D-Xylulose 5-phosphate. Reaction R01529 (HPLT_07910), as in step 4 of module M00007.
(5) From the product of step 3: D-Ribulose 5-phosphate <=> D-Ribose 5-phosphate. Reaction R01056 (HPLT_02850), as in step 5 of module M00007.
(6) D-Ribose 5-phosphate + D-Xylulose 5-phosphate <=> Sedoheptulose 7-phosphate + D-Glyceraldehyde 3-phosphate. Reaction R01641 (HPLT_01845), as in step 3 of module M00007.
(7) Sedoheptulose 7-phosphate + D-Glyceraldehyde 3-phosphate <=> D-Erythrose 4-phosphate + D-Fructose 6-phosphate. Reaction R08575 (HPLT_07440), as in step 2 of module M00007.
(8) D-Erythrose 4-phosphate + D-Xylulose 5-phosphate <=> D-Fructose 6-phosphate + D-Glyceraldehyde 3-phosphate. Reaction R01067 (HPLT_01845), as in step 1 of module M00007.
(9) D-Fructose 6-phosphate <=> alpha-D-Glucose 6-phosphate. alpha-D-Glucose 6-phosphate <=> D-Fructose 6-phosphate (R13199, EC 5.3.1.9). Catalysed by glucose-6-phosphate isomerase: pgi (HPLT_05820).
(10) alpha-D-Glucose 6-phosphate <=> beta-D-Glucose 6-phosphate (R02739, EC 5.3.1.9). Catalysed by glucose-6-phosphate isomerase: pgi.

[Reductive citrate cycle (Arnon-Buchanan cycle) (module M00173, partly present)]
(1) Acetyl-CoA <=> Pyruvate. 2 Reduced ferredoxin + Acetyl-CoA + CO2 + 2 H+ <=> 2 Oxidized ferredoxin + Pyruvate + CoA (R01196, EC 1.2.7.1, 1.2.7.11). Catalysed by pyruvate ferredoxin oxidoreductase alpha subunit: porA (HPLT_05505); pyruvate ferredoxin oxidoreductase beta subunit: HPLT_05510; pyruvate ferredoxin oxidoreductase delta subunit: porD (HPLT_05500); pyruvate ferredoxin oxidoreductase gamma subunit: HPLT_05495; 2-oxoglutarate/2-oxoacid ferredoxin oxidoreductase subunit alpha: oorA (HPLT_02935); 2-oxoglutarate/2-oxoacid ferredoxin oxidoreductase subunit beta: oorB (HPLT_02940). Alternatively: Pyruvate + CoA + Oxidized flavodoxin <=> Acetyl-CoA + CO2 + Reduced flavodoxin (R10866, EC 1.2.8.1). Catalysed by pyruvate synthase (flavodoxin) subunit D: porD.
(2) Pyruvate <=> Phosphoenolpyruvate. ATP + Pyruvate + H2O <=> AMP + Phosphoenolpyruvate + Orthophosphate (R00199, EC 2.7.9.2). Catalysed by pyruvate, water dikinase: HPLT_00640.
(3) Phosphoenolpyruvate <=> Oxaloacetate. Reaction R00345. No gene is listed for this step.
(4) Oxaloacetate <=> (S)-Malate. Reaction R00342. No gene is listed for this step.
(5) (S)-Malate <=> Fumarate. (S)-Malate <=> Fumarate + H2O (R01082, EC 4.2.1.2). Catalysed by fumarate hydratase, class II: fumC (HPLT_06655).
(6) Fumarate <=> Succinate. Quinone + Succinate <=> Hydroquinone + Fumarate (R02164, EC 1.3.5.1). Catalysed by succinate dehydrogenase flavoprotein subunit: HPLT_01005; succinate dehydrogenase iron-sulfur subunit: frdB (HPLT_01000); succinate dehydrogenase subunit C: HPLT_01010.
(7) Succinate <=> Succinyl-CoA. Reaction R00405. No gene is listed for this step.
(8) Succinyl-CoA <=> 2-Oxoglutarate. 2 Reduced ferredoxin + Succinyl-CoA + CO2 + 2 H+ <=> 2 Oxidized ferredoxin + 2-Oxoglutarate + CoA (R01197, EC 1.2.7.11, 1.2.7.3). Catalysed by 2-oxoglutarate/2-oxoacid ferredoxin oxidoreductase subunit alpha: oorA; 2-oxoglutarate/2-oxoacid ferredoxin oxidoreductase subunit beta: oorB; 2-oxoglutarate ferredoxin oxidoreductase subunit delta: oorD (HPLT_02930); 2-oxoglutarate ferredoxin oxidoreductase subunit gamma: oorC (HPLT_02945).
(9) 2-Oxoglutarate <=> Isocitrate. Isocitrate + NADP+ <=> 2-Oxoglutarate + CO2 + NADPH + H+ (R00267, EC 1.1.1.42). Catalysed by isocitrate dehydrogenase: HPLT_00135.
(10) Isocitrate <=> cis-Aconitate. Isocitrate <=> cis-Aconitate + H2O (R01900, EC 4.2.1.3). Catalysed by aconitate hydratase 2 / 2-methylisocitrate dehydratase: HPLT_03930.
(11) cis-Aconitate <=> Citrate. Citrate <=> cis-Aconitate + H2O (R01325, EC 4.2.1.3). Catalysed by aconitate hydratase 2 / 2-methylisocitrate dehydratase: HPLT_03930.
(12) Citrate <=> (3S)-Citryl-CoA. Reaction R01322. No gene is listed for this step.
(13) (3S)-Citryl-CoA <=> Oxaloacetate + Acetyl-CoA. Reaction R00354. No gene is listed for this step.

[Further reactions]
* Acetyl-CoA <=> Malonyl-CoA. ATP + Acetyl-CoA + HCO3- <=> ADP + Orthophosphate + Malonyl-CoA (R00742, EC 6.4.1.2). Catalysed by acetyl-CoA carboxylase, biotin carboxylase subunit: HPLT_05365; acetyl-CoA carboxylase carboxyl transferase subunit alpha: HPLT_02765; acetyl-CoA carboxylase carboxyl transferase subunit beta: HPLT_04840; acetyl-CoA carboxylase biotin carboxyl carrier protein: HPLT_05360.
* Acetoacetyl-CoA <=> Acetyl-CoA. 2 Acetyl-CoA <=> CoA + Acetoacetyl-CoA (R00238, EC 2.3.1.9). Catalysed by acetyl-CoA C-acetyltransferase: HPLT_03445.
* 2-Hydroxymuconate <=> gamma-Oxalocrotonate (R03966, EC 5.3.2.6). Catalysed by 4-oxalocrotonate tautomerase: HPLT_04695.
* 2-Hydroxy-5-methyl-cis,cis-muconate <=> 2-Oxo-5-methyl-cis-muconate (R05389, EC 5.3.2.6). Catalysed by 4-oxalocrotonate tautomerase: HPLT_04695.
* Oxaloacetate + Acetyl-CoA <=> Citrate. Citrate + CoA <=> Acetyl-CoA + H2O + Oxaloacetate (R00351, EC 2.3.3.1). Catalysed by citrate synthase: gltA (HPLT_00130).
* Isocitrate <=> Oxalosuccinate. Isocitrate + NADP+ <=> Oxalosuccinate + NADPH + H+ (R01899, EC 1.1.1.42). Catalysed by isocitrate dehydrogenase: HPLT_00135.
* Oxalosuccinate <=> 2-Oxoglutarate. Oxalosuccinate <=> 2-Oxoglutarate + CO2 (R00268, EC 1.1.1.42). Catalysed by isocitrate dehydrogenase: HPLT_00135.
* 2-Oxoglutarate <=> L-Glutamate. L-Glutamate + NADP+ + H2O <=> 2-Oxoglutarate + Ammonia + NADPH + H+ (R00248, EC 1.4.1.4). Catalysed by glutamate dehydrogenase (NADP+): HPLT_05315.
* Glycine <=> L-Serine. 5,10-Methylenetetrahydrofolate + Glycine + H2O <=> Tetrahydrofolate + L-Serine (R00945, EC 2.1.2.1). Catalysed by glycine hydroxymethyltransferase: HPLT_00960.
* 2-Phospho-D-glycerate <=> Phosphoenolpyruvate. 2-Phospho-D-glycerate <=> Phosphoenolpyruvate + H2O (R00658, EC 4.2.1.11). Catalysed by enolase 1/2/3: eno (HPLT_00810).
* Acetyl phosphate <=> Acetyl-CoA. Acetyl-CoA + Orthophosphate <=> CoA + Acetyl phosphate (R00230, EC 2.3.1.8). Catalysed by phosphate acetyltransferase: HPLT_04595.
* Acetate <=> Acetyl-CoA. ATP + Acetate + CoA <=> AMP + Diphosphate + Acetyl-CoA (R00235, EC 6.2.1.1). Catalysed by acetyl-CoA synthetase: HPLT_02075.
* 10-Formyltetrahydrofolate <=> 5,10-Methenyltetrahydrofolate. 5,10-Methenyltetrahydrofolate + H2O <=> 10-Formyltetrahydrofolate + H+ (R01655, EC 3.5.4.9). Catalysed by methylenetetrahydrofolate dehydrogenase (NADP+) / methenyltetrahydrofolate cyclohydrolase: HPLT_02865.
* 5,10-Methenyltetrahydrofolate <=> 5,10-Methylenetetrahydrofolate. 5,10-Methylenetetrahydrofolate + NADP+ <=> 5,10-Methenyltetrahydrofolate + NADPH (R01220, EC 1.5.1.5). Catalysed by methylenetetrahydrofolate dehydrogenase (NADP+) / methenyltetrahydrofolate cyclohydrolase: HPLT_02865.
* L-Aspartate <=> 4-Phospho-L-aspartate. ATP + L-Aspartate <=> ADP + 4-Phospho-L-aspartate (R00480, EC 2.7.2.4). Catalysed by aspartate kinase: HPLT_06150.
* 4-Phospho-L-aspartate <=> L-Aspartate 4-semialdehyde. L-Aspartate 4-semialdehyde + Orthophosphate + NADP+ <=> 4-Phospho-L-aspartate + NADPH + H+ (R02291, EC 1.2.1.11). Catalysed by aspartate-semialdehyde dehydrogenase: HPLT_05940.
* (Z)-But-2-ene-1,2,3-tricarboxylate <=> (2S,3R)-3-Hydroxybutane-1,2,3-tricarboxylate. (2S,3R)-3-Hydroxybutane-1,2,3-tricarboxylate <=> (Z)-But-2-ene-1,2,3-tricarboxylate + H2O (R04425, EC 4.2.1.99). Catalysed by aconitate hydratase 2 / 2-methylisocitrate dehydratase: HPLT_03930.
* (S)-Malate <=> Oxaloacetate. (S)-Malate + Quinone <=> Oxaloacetate + Hydroquinone (R00361, EC 1.1.5.4). Catalysed by malate dehydrogenase (quinone): HPLT_00470.
* Glycolate <=> Glyoxylate. Glycolate + Oxygen <=> Glyoxylate + Hydrogen peroxide (R00475, EC 1.1.3.15). Catalysed by glycolate dehydrogenase FAD-linked subunit: HPLT_02515.
* Glycolate <=> Glyoxylate. Glycolate + Acceptor <=> Glyoxylate + Reduced acceptor (R00476, EC 1.1.99.14). Catalysed by glycolate dehydrogenase FAD-linked subunit: HPLT_02515.
* L-Glutamate <=> L-Glutamyl-tRNA(Glu). tRNA(Glu) + L-Glutamate + ATP <=> L-Glutamyl-tRNA(Glu) + Diphosphate + AMP (R05578, EC 6.1.1.17). Catalysed by glutamyl-tRNA synthetase: gltX (HPLT_02335), HPLT_03210.
* L-Glutamyl-tRNA(Glu) <=> (S)-4-Amino-5-oxopentanoate. L-Glutamyl-tRNA(Glu) + NADPH + H+ <=> (S)-4-Amino-5-oxopentanoate + tRNA(Glu) + NADP+ (R04109, EC 1.2.1.70). Catalysed by glutamyl-tRNA reductase: hemA (HPLT_01245).
* (S)-4-Amino-5-oxopentanoate <=> 5-Aminolevulinate. 5-Aminolevulinate <=> (S)-4-Amino-5-oxopentanoate (R02272, EC 5.4.3.8). Catalysed by glutamate-1-semialdehyde 2,1-aminomutase: HPLT_01575.
* 5-Aminolevulinate <=> Porphobilinogen. 2 5-Aminolevulinate <=> Porphobilinogen + 2 H2O (R00036, EC 4.2.1.24). Catalysed by porphobilinogen synthase: HPLT_00860.
* Porphobilinogen <=> Hydroxymethylbilane. 4 Porphobilinogen + H2O <=> Hydroxymethylbilane + 4 Ammonia (R00084, EC 2.5.1.61). Catalysed by hydroxymethylbilane synthase: hemC (HPLT_01235).
* Hydroxymethylbilane <=> Uroporphyrinogen III. Hydroxymethylbilane <=> Uroporphyrinogen III + H2O (R03165, EC 4.2.1.75). Catalysed by uroporphyrinogen-III synthase: hemD (HPLT_06125).
* 3-Phospho-D-glycerate <=> 3-Phosphonooxypyruvate. 3-Phospho-D-glycerate + NAD+ <=> 3-Phosphonooxypyruvate + NADH + H+ (R01513, EC 1.1.1.95). Catalysed by D-3-phosphoglycerate dehydrogenase / 2-oxoglutarate reductase: HPLT_05230.
* D-Ribose 5-phosphate <=> 5-Phospho-alpha-D-ribose 1-diphosphate. ATP + D-Ribose 5-phosphate <=> AMP + 5-Phospho-alpha-D-ribose 1-diphosphate (R01049, EC 2.7.6.1). Catalysed by ribose-phosphate pyrophosphokinase: HPLT_03725.
* L-Serine <=> O-Acetyl-L-serine. L-Serine + Acetyl-CoA <=> O-Acetyl-L-serine + CoA (R00586, EC 2.3.1.30). Catalysed by serine O-acetyltransferase: HPLT_06050.
* Hydrogen sulfide + O-Acetyl-L-serine <=> Acetate + L-Cysteine. O-Acetyl-L-serine + Hydrogen sulfide <=> L-Cysteine + Acetate (R00897, EC 2.5.1.47). Catalysed by cysteine synthase: HPLT_00575.
* L-Serine <=> 5,10-Methylenetetrahydromethanopterin. L-Serine + 5,6,7,8-Tetrahydromethanopterin <=> 5,10-Methylenetetrahydromethanopterin + Glycine + H2O (R09099, EC 2.1.2.1). Catalysed by glycine hydroxymethyltransferase: HPLT_00960.
* 2-Phospho-D-glycerate <=> 3-Phospho-D-glycerate (R01518, EC 5.4.2.12). Catalysed by 2,3-bisphosphoglycerate-independent phosphoglycerate mutase: HPLT_04950.
* alpha-D-Glucose 6-phosphate <=> beta-D-Fructose 6-phosphate (R02740, EC 5.3.1.9). Catalysed by glucose-6-phosphate isomerase: pgi.
* 4-Hydroxybenzoate <=> Phenol. 4-Hydroxybenzoate <=> Phenol + CO2 (R01238, EC 4.1.1.61). Catalysed by flavin prenyltransferase: HPLT_07340.
* L-Aspartate 4-semialdehyde <=> (2S,4S)-4-Hydroxy-2,3,4,5-tetrahydrodipicolinate. L-Aspartate 4-semialdehyde + Pyruvate <=> (2S,4S)-4-Hydroxy-2,3,4,5-tetrahydrodipicolinate + H2O (R10147, EC 4.3.3.7). Catalysed by 4-hydroxy-tetrahydrodipicolinate synthase: HPLT_02235.
* Urea <=> HCO3- + Ammonia. Urea + 2 H2O <=> HCO3- + 2 Ammonia (R13420, EC 3.5.1.5). Catalysed by urease subunit alpha: ureB (HPLT_00395); urease subunit gamma/beta: HPLT_00400.
* Ammonia <=> L-Glutamine. ATP + L-Glutamate + Ammonia <=> ADP + Orthophosphate + L-Glutamine (R00253, EC 6.3.1.2). Catalysed by glutamine synthetase: HPLT_02535.
* Acrylic acid <=> Acrylamide. Acrylic acid + Ammonia <=> Acrylamide + H2O (R05551, EC 3.5.1.4). Catalysed by amidase: amiE (HPLT_01515).
* D-Glucose 1-phosphate <=> UDP-glucose. UTP + D-Glucose 1-phosphate <=> Diphosphate + UDP-glucose (R00289, EC 2.7.7.9). Catalysed by UTP--glucose-1-phosphate uridylyltransferase: HPLT_03225.
* O-Phospho-L-serine <=> L-Serine. O-Phospho-L-serine + H2O <=> L-Serine + Orthophosphate (R00582, EC 3.1.3.3). Catalysed by phosphoserine phosphatase: HPLT_03260.
* Ethanol <=> Acetaldehyde. Ethanol + NADP+ <=> Acetaldehyde + NADPH + H+ (R00746, EC 1.1.1.2). Catalysed by alcohol dehydrogenase (NADP+): HPLT_05465.
* D-Fructose 1-phosphate <=> Glycerone phosphate. D-Fructose 1-phosphate <=> Glycerone phosphate + D-Glyceraldehyde (R02568, EC 4.1.2.13). Catalysed by fructose-bisphosphate aldolase, class II: HPLT_00925.
* beta-D-Glucose <=> beta-D-Glucose 6-phosphate. ATP + beta-D-Glucose <=> ADP + beta-D-Glucose 6-phosphate (R01600, EC 2.7.1.2). Catalysed by glucokinase: glk (HPLT_05460).
* alpha-D-Glucose <=> alpha-D-Glucose 6-phosphate. ATP + alpha-D-Glucose <=> ADP + alpha-D-Glucose 6-phosphate (R01786, EC 2.7.1.2). Catalysed by glucokinase: glk.
* D-Glucose 1-phosphate <=> alpha-D-Glucose 6-phosphate (R00959, EC 5.4.2.2). Catalysed by phosphomannomutase / phosphoglucomutase: HPLT_06405.
* L-Homoserine <=> O-Phospho-L-homoserine. ATP + L-Homoserine <=> ADP + O-Phospho-L-homoserine (R01771, EC 2.7.1.39). Catalysed by homoserine kinase: HPLT_02050.
* O-Phospho-L-homoserine <=> L-Threonine. O-Phospho-L-homoserine + H2O <=> L-Threonine + Orthophosphate (R01466, EC 4.2.3.1). Catalysed by threonine synthase: HPLT_00530.
* L-Homoserine <=> L-Aspartate 4-semialdehyde. L-Homoserine + NAD+ <=> L-Aspartate 4-semialdehyde + NADH + H+ (R01773, EC 1.1.1.3). Catalysed by homoserine dehydrogenase: HPLT_04160.
* L-Homoserine <=> L-Aspartate 4-semialdehyde. L-Homoserine + NADP+ <=> L-Aspartate 4-semialdehyde + NADPH + H+ (R01775, EC 1.1.1.3). Catalysed by homoserine dehydrogenase: HPLT_04160.
* Trimethylamine N-oxide <=> Trimethylamine. Trimethylamine + 2 Ferricytochrome c + H2O <=> Trimethylamine N-oxide + 2 Ferrocytochrome c + 2 H+ (R02560, EC 1.7.2.3). Catalysed by trimethylamine-N-oxide reductase (cytochrome c): HPLT_05180.
* N-Succinyl-LL-2,6-diaminoheptanedioate <=> LL-2,6-Diaminoheptanedioate. N-Succinyl-LL-2,6-diaminoheptanedioate + H2O <=> Succinate + LL-2,6-Diaminoheptanedioate (R02734, EC 3.5.1.18). Catalysed by succinyl-diaminopimelate desuccinylase: HPLT_01110.
* LL-2,6-Diaminoheptanedioate <=> meso-2,6-Diaminoheptanedioate (R02735, EC 5.1.1.7). Catalysed by diaminopimelate epimerase: dapF (HPLT_02810).
* meso-2,6-Diaminoheptanedioate <=> L-Lysine. meso-2,6-Diaminoheptanedioate <=> L-Lysine + CO2 (R00451, EC 4.1.1.20). Catalysed by diaminopimelate decarboxylase: HPLT_01490.
* L-Fuculose 1-phosphate <=> (S)-Lactaldehyde + Glycerone phosphate. L-Fuculose 1-phosphate <=> Glycerone phosphate + (S)-Lactaldehyde (R02262, EC 4.1.2.17). Catalysed by L-fuculose-phosphate aldolase: HPLT_00600.
* D-Allose 6-phosphate <=> D-Allulose 6-phosphate (R09030, EC 5.3.1.6). Catalysed by ribose 5-phosphate isomerase B: HPLT_02850.
* 2,3,4,5-Tetrahydrodipicolinate <=> (2S,4S)-4-Hydroxy-2,3,4,5-tetrahydrodipicolinate. 2,3,4,5-Tetrahydrodipicolinate + NAD+ + H2O <=> (2S,4S)-4-Hydroxy-2,3,4,5-tetrahydrodipicolinate + NADH + H+ (R04198, EC 1.17.1.8). Catalysed by 4-hydroxy-tetrahydrodipicolinate reductase: HPLT_02520.
* 2,3,4,5-Tetrahydrodipicolinate <=> (2S,4S)-4-Hydroxy-2,3,4,5-tetrahydrodipicolinate. 2,3,4,5-Tetrahydrodipicolinate + NADP+ + H2O <=> (2S,4S)-4-Hydroxy-2,3,4,5-tetrahydrodipicolinate + NADPH + H+ (R04199, EC 1.17.1.8). Catalysed by 4-hydroxy-tetrahydrodipicolinate reductase: HPLT_02520.
* 2,3,4,5-Tetrahydrodipicolinate <=> N-Succinyl-2-L-amino-6-oxoheptanedioate. Succinyl-CoA + 2,3,4,5-Tetrahydrodipicolinate + H2O <=> CoA + N-Succinyl-2-L-amino-6-oxoheptanedioate (R04365, EC 2.3.1.117). Catalysed by 2,3,4,5-tetrahydropyridine-2,6-dicarboxylate N-succinyltransferase: HPLT_03120.
* 2-Phenylacetamide <=> Phenylacetic acid. 2-Phenylacetamide + H2O <=> Phenylacetic acid + Ammonia (R02540, EC 3.5.1.4). Catalysed by amidase: amiE.
* Benzamide <=> Benzoate. Benzamide + H2O <=> Benzoate + Ammonia (R05590, EC 3.5.1.4). Catalysed by amidase: amiE.
* 2,4-Diamino-6-nitrotoluene <=> 2,4-Diamino-6-hydroxylaminotoluene (R08034, EC 1.2.7.1). Catalysed by pyruvate ferredoxin oxidoreductase alpha subunit: porA; pyruvate ferredoxin oxidoreductase beta subunit: HPLT_05510; pyruvate ferredoxin oxidoreductase delta subunit: porD; pyruvate ferredoxin oxidoreductase gamma subunit: HPLT_05495.

[Modules complete in this genome]
* Pentose phosphate pathway, non-oxidative phase, fructose-6P => ribose-5P (M00007)
* Entner-Doudoroff pathway, glucose-6P => glyceraldehyde-3P + pyruvate (M00008)

[Related pathways]
* Glycolysis / Gluconeogenesis; Citrate cycle (TCA cycle); Pentose phosphate pathway; Fructose and mannose metabolism; Purine metabolism; Glycine, serine and threonine metabolism; Lysine biosynthesis; Phenylalanine metabolism; Benzoate degradation; Pyruvate metabolism; Aminobenzoate degradation; Glyoxylate and dicarboxylate metabolism; Styrene degradation; Methane metabolism; Carbon fixation by Calvin cycle; Other carbon fixation pathways; Vitamin B6 metabolism; Nicotinate and nicotinamide metabolism; Nitrogen metabolism; Sulfur metabolism
